Cardiolipin Biosynthesis CL(18:4(6Z,9Z,12Z,15Z)/20:5(5Z,8Z,11Z,14Z,17Z)/16:1(9Z)/22:6(4Z,7Z,10Z,13Z,16Z,19Z)) (SMP0220285)

Organism: Homo sapiens
Category: Metabolite Pathway / Metabolic

Summary:
Cardiolipin (CL) is an important component of the inner mitochondrial membrane where it constitutes about 20% of the total lipid composition. It is essential for the optimal function of numerous enzymes that are involved in mitochondrial energy metabolism (Wikipedia). Cardiolipin biosynthesis occurs mainly in the mitochondria, but there also exists an alternative synthesis route for CDP-diacylglycerol that takes place in the endoplasmic reticulum. This second route may supplement this pathway. All membrane-localized enzymes are coloured dark green in the image. First, dihydroxyacetone phosphate (or glycerone phosphate) from glycolysis is used by the cytosolic enzyme glycerol-3-phosphate dehydrogenase [NAD(+)] to synthesize sn-glycerol 3-phosphate. Second, the mitochondrial outer membrane enzyme glycerol-3-phosphate acyltransferase esterifies an acyl-group to the sn-1 position of sn-glycerol 3-phosphate to form 1-acyl-sn-glycerol 3-phosphate (lysophosphatidic acid or LPA). Third, the enzyme 1-acyl-sn-glycerol-3-phosphate acyltransferase converts LPA into phosphatidic acid (PA or 1,2-diacyl-sn-glycerol 3-phosphate) by esterifying an acyl-group to the sn-2 position of the glycerol backbone. PA is then transferred to the inner mitochondrial membrane to continue cardiolipin synthesis. Fourth, magnesium-dependent phosphatidate cytidylyltransferase catalyzes the conversion of PA into CDP-diacylglycerol. Fifth, CDP-diacylglycerol--glycerol-3-phosphate 3-phosphatidyltransferase synthesizes phosphatidylglycerophosphate (PGP). Sixth, phosphatidylglycerophosphatase and protein-tyrosine phosphatase dephosphorylates PGP to form phosphatidylglycerol (PG). Last, cardiolipin synthase catalyzes the synthesis of cardiolipin by transferring a phosphatidyl group from a second CDP-diacylglycerol to PG. It requires a divalent metal cation cofactor.

Reactions among these elements:
1. Dihydroxyacetone phosphate + NADH => Glycerol 3-phosphate + NAD; catalysed by Glycerol-3-phosphate dehydrogenase [NAD(+)], cytoplasmic (GPD1)
2. Stearidonoyl-CoA + Glycerol 3-phosphate => Coenzyme A + LysoPA(18:4(6Z,9Z,12Z,15Z)/0:0); catalysed by Glycerol-3-phosphate acyltransferase (GPAM)
3. LysoPA(18:4(6Z,9Z,12Z,15Z)/0:0) + Eicosapentaenoyl-CoA => Coenzyme A + PA(18:4(6Z,9Z,12Z,15Z)/20:5(5Z,8Z,11Z,14Z,17Z)); catalysed by 1-Acyl-sn-glycerol-3-phosphate acyltransferase epsilon

Proteins:
Glycerol-3-phosphate dehydrogenase [NAD(+)], cytoplasmic (GPD1, P21695); 1-Acyl-sn-glycerol-3-phosphate acyltransferase epsilon (AGPAT5, Q9NUQ2); Phosphatidate cytidylyltransferase 2 (CDS2, O95674); CDP-diacylglycerol--glycerol-3-phosphate 3-phosphatidyltransferase, mitochondrial (PGS1, Q32NB8); Phosphatidylglycerophosphatase and protein-tyrosine phosphatase 1 (PTPMT1, Q8WUK0); Cardiolipin synthase (CRLS1, Q9UJA2); Glycerol-3-phosphate acyltransferase

Genes in the diagram:
GPAM

Metabolites:
CDP-DG(16:1(9Z)/22:6(4Z,7Z,10Z,13Z,16Z,19Z)); Coenzyme A; Cytidine monophosphate; Cytidine triphosphate; Dihydroxyacetone phosphate; Eicosapentaenoyl-CoA; Glycerol 3-phosphate; Hydrogen Ion; LysoPA(18:4(6Z,9Z,12Z,15Z)/0:0); NAD; NADH; PA(18:4(6Z,9Z,12Z,15Z)/20:5(5Z,8Z,11Z,14Z,17Z)); PG(16:0/16:0); Phosphate; Pyrophosphate; Stearidonoyl-CoA; Water

References:
PMID 16678169, PMID 21173190, PMID 22409430, PMID 16460752, PMID 24549054, PMID 7772607, PMID 14702039, PMID 17974005